AGORA2 Clostridium butyricum DSM 10702: Fatty acid synthesis
Organism: Clostridium butyricum DSM 10702
96 reactions and 10 genes.

- 10-methyl-undecanoyl-ACP + H+ + Malonyl-[acyl-carrier protein] -> 12-methyl-3-oxo-tridecanoyl-ACP + acyl carrier protein + CO2 in the cytosol. 10-methyl-undecanoyl-ACPmalonyl-[acyl-carrier-protein] C-acyltransferase (decarboxylating) (EC 2.3.1.41), encoded by g.31994.CDS.1916 and g.31994.CDS.1805. MetaNetX MNXR47572.
- 12-methyl-3-oxo-tridecanoyl-ACP + H+ + NADPH <-> 12-methyl-3-hydroxy-tridecanoyl-ACP + NADP+ in the cytosol. 12-methyl-3-oxo-tridecanoyl-ACPNADP+ oxidoreductase (EC 1.1.1.100), encoded by g.31994.CDS.3687 or g.31994.CDS.2982 or g.31994.CDS.690 or g.31994.CDS.3811 or g.31994.CDS.1940 or g.31994.CDS.487 or g.31994.CDS.1957. MetaNetX MNXR27700.
- acyl carrier protein + ATP + octadecanoate (n-C18:0) -> AMP + Octadecanoyl-ACP (n-C18:0ACP) + Diphosphate in the cytosol. acyl-[acyl-carrier-protein] synthetase  (n-C18:0) (EC 6.2.1.20), no gene assigned. MetaNetX MNXR81446.
- 12-methyl-tridecanoyl-ACP + H+ + Malonyl-[acyl-carrier protein] -> 14-methyl-3-oxo-pentadecanoyl-ACP + acyl carrier protein + CO2 in the cytosol. 12-methyl-tridecanoyl-ACPmalonyl-[acyl-carrier-protein] C-acyltransferase (decarboxylating) (EC 2.3.1.41), encoded by g.31994.CDS.1916 and g.31994.CDS.1805. MetaNetX MNXR47573.
- 14-methyl-3-oxo-pentadecanoyl-ACP + H+ + NADPH <-> 14-methyl-3-hydroxy-pentadecanoyl-ACP + NADP+ in the cytosol. 14-methyl-3-oxo-pentadecanoyl-ACPNADP+ oxidoreductase (EC 1.1.1.100), encoded by g.31994.CDS.3687 or g.31994.CDS.2982 or g.31994.CDS.690 or g.31994.CDS.3811 or g.31994.CDS.1940 or g.31994.CDS.487 or g.31994.CDS.1957. MetaNetX MNXR27704.
- 2-methylpropionyl-ACP,isobutyryl-ACP + H+ + Malonyl-[acyl-carrier protein] -> 4-methyl-3-oxo-pentanoyl-ACP + acyl carrier protein + CO2 in the cytosol. 2-methylpropionyl-ACPmalonyl-[acyl-carrier-protein] C-acyltransferase (decarboxylating) (EC 2.3.1.41), encoded by g.31994.CDS.1916 and g.31994.CDS.1805. MetaNetX MNXR47568.
- 4-methyl-3-oxo-pentanoyl-ACP + H+ + NADPH <-> 4-methyl-3-hydroxy-pentanoyl-ACP + NADP+ in the cytosol. 4-methyl-3-oxo-pentanoyl-ACPNADP+ oxidoreductase (EC 1.1.1.100), encoded by g.31994.CDS.3687 or g.31994.CDS.2982 or g.31994.CDS.690 or g.31994.CDS.3811 or g.31994.CDS.1940 or g.31994.CDS.487 or g.31994.CDS.1957. MetaNetX MNXR27684.
- 3-methylbutanoyl-ACP,isovaleryl-ACP + H+ + Malonyl-[acyl-carrier protein] -> 5-methyl-3-oxo-hexanoyl-ACP + acyl carrier protein + CO2 in the cytosol. 3-methylbutanoyl-ACPmalonyl-[acyl-carrier-protein] C-acyltransferase (decarboxylating) (EC 2.3.1.41), encoded by g.31994.CDS.1916 and g.31994.CDS.1805. MetaNetX MNXR47561.
- 5-methyl-3-oxo-hexanoyl-ACP + H+ + NADPH <-> 5-methyl-3-hydroxy-hexanoyl-ACP + NADP+ in the cytosol. 5-methyl-3-oxo-hexanoyl-ACPNADP+ oxidoreductase (EC 1.1.1.100), encoded by g.31994.CDS.3687 or g.31994.CDS.2982 or g.31994.CDS.690 or g.31994.CDS.3811 or g.31994.CDS.1940 or g.31994.CDS.487 or g.31994.CDS.1957. MetaNetX MNXR27659.
- 5-methyl-3-hydroxy-hexanoyl-ACP -> 5-methyl-trans-hex-2-enoyl-ACP + H2O in the cytosol. 5-methyl-3-hydroxy-hexanoyl-ACP hydro-lyase (EC 4.2.1.59), no gene assigned. MetaNetX MNXR27660.
- 5-methyl-trans-hex-2-enoyl-ACP + H+ + NADH -> 5-methyl-hexanoyl-ACP + NAD+ in the cytosol. 5-methyl-trans-hex-2-enoyl-ACPNAD+ oxidoreductase (A-specific) (EC 1.3.1.9), no gene assigned. MetaNetX MNXR27713.
- 5-methyl-hexanoyl-ACP + H+ + Malonyl-[acyl-carrier protein] -> 7-methyl-3-oxo-octanoyl-ACP + acyl carrier protein + CO2 in the cytosol. 5-methyl-hexanoyl-ACPmalonyl-[acyl-carrier-protein] C-acyltransferase (decarboxylating) (EC 2.3.1.41), encoded by g.31994.CDS.1916 and g.31994.CDS.1805. MetaNetX MNXR47562.
- 7-methyl-3-oxo-octanoyl-ACP + H+ + NADPH <-> 7-methyl-3-hydroxy-octanoyl-ACP + NADP+ in the cytosol. 7-methyl-3-oxo-octanoyl-ACPNADP+ oxidoreductase (EC 1.1.1.100), encoded by g.31994.CDS.3687 or g.31994.CDS.2982 or g.31994.CDS.690 or g.31994.CDS.3811 or g.31994.CDS.1940 or g.31994.CDS.487 or g.31994.CDS.1957. MetaNetX MNXR27663.
- 7-methyl-3-hydroxy-octanoyl-ACP -> 7-methyl-trans-oct-2-enoyl-ACP + H2O in the cytosol. 7-methyl-3-hydroxy-octanoyl-ACP hydro-lyase (EC 4.2.1.59), no gene assigned. MetaNetX MNXR27664.
- 7-methyl-trans-oct-2-enoyl-ACP + H+ + NADH -> 7-methyl-octanoyl-ACP + NAD+ in the cytosol. 7-methyl-trans-oct-2-enoyl-ACPNAD+ oxidoreductase (A-specific) (EC 1.3.1.9), no gene assigned. MetaNetX MNXR27714.
- 7-methyl-octanoyl-ACP + H+ + Malonyl-[acyl-carrier protein] -> 9-methyl-3-oxo-decanoyl-ACP + acyl carrier protein + CO2 in the cytosol. 7-methyl-octanoyl-ACPmalonyl-[acyl-carrier-protein] C-acyltransferase (decarboxylating) (EC 2.3.1.41), encoded by g.31994.CDS.1916 and g.31994.CDS.1805. MetaNetX MNXR47563.
- 9-methyl-3-oxo-decanoyl-ACP + H+ + NADPH <-> 9-methyl-3-hydroxy-decanoyl-ACP + NADP+ in the cytosol. 9-methyl-3-oxo-decanoyl-ACPNADP+ oxidoreductase (EC 1.1.1.100), encoded by g.31994.CDS.3687 or g.31994.CDS.2982 or g.31994.CDS.690 or g.31994.CDS.3811 or g.31994.CDS.1940 or g.31994.CDS.487 or g.31994.CDS.1957. MetaNetX MNXR27667.
- 9-methyl-3-hydroxy-decanoyl-ACP -> 9-methyl-trans-dec-2-enoyl-ACP + H2O in the cytosol. 9-methyl-3-hydroxy-decanoyl-ACP hydro-lyase (EC 4.2.1.59), no gene assigned. MetaNetX MNXR27668.
- 9-methyl-trans-dec-2-enoyl-ACP + H+ + NADH -> 9-methyl-decanoyl-ACP + NAD+ in the cytosol. 9-methyl-trans-dec-2-enoyl-ACPNAD+ oxidoreductase (A-specific) (EC 1.3.1.9), no gene assigned. MetaNetX MNXR27715.
- 9-methyl-decanoyl-ACP + H+ + Malonyl-[acyl-carrier protein] -> 11-methyl-3-oxo-dodecanoyl-ACP + acyl carrier protein + CO2 in the cytosol. 9-methyl-decanoyl-ACPmalonyl-[acyl-carrier-protein] C-acyltransferase (decarboxylating) (EC 2.3.1.41), encoded by g.31994.CDS.1916 and g.31994.CDS.1805. MetaNetX MNXR47564.
- 11-methyl-3-oxo-dodecanoyl-ACP + H+ + NADPH <-> 11-methyl-3-hydroxy-dodecanoyl-ACP + NADP+ in the cytosol. 11-methyl-3-oxo-dodecanoyl-ACPNADP+ oxidoreductase (EC 1.1.1.100), encoded by g.31994.CDS.3687 or g.31994.CDS.2982 or g.31994.CDS.690 or g.31994.CDS.3811 or g.31994.CDS.1940 or g.31994.CDS.487 or g.31994.CDS.1957. MetaNetX MNXR27671.
- 11-methyl-3-hydroxy-dodecanoyl-ACP -> 11-methyl-trans-dodec-2-enoyl-ACP + H2O in the cytosol. 11-methyl-3-hydroxy-dodecanoyl-ACP hydro-lyase (EC 4.2.1.59), no gene assigned. MetaNetX MNXR27672.
- 11-methyl-trans-dodec-2-enoyl-ACP + H+ + NADH -> 11-methyl-dodecanoyl-ACP + NAD+ in the cytosol. 11-methyl-trans-dodec-2-enoyl-ACPNAD+ oxidoreductase (A-specific) (EC 1.3.1.9), no gene assigned. MetaNetX MNXR27716.
- 11-methyl-dodecanoyl-ACP + H+ + Malonyl-[acyl-carrier protein] -> 13-methyl-3-oxo-tetra-decanoyl-ACP + acyl carrier protein + CO2 in the cytosol. 11-methyl-dodecanoyl-ACPmalonyl-[acyl-carrier-protein] C-acyltransferase (decarboxylating) (EC 2.3.1.41), encoded by g.31994.CDS.1916 and g.31994.CDS.1805. MetaNetX MNXR47565.
- 13-methyl-3-oxo-tetra-decanoyl-ACP + H+ + NADPH <-> 13-methyl-3-hydroxy-tetra-decanoyl-ACP + NADP+ in the cytosol. 13-methyl-3-oxo-tetra-decanoyl-ACPNADP+ oxidoreductase (EC 1.1.1.100), encoded by g.31994.CDS.3687 or g.31994.CDS.2982 or g.31994.CDS.690 or g.31994.CDS.3811 or g.31994.CDS.1940 or g.31994.CDS.487 or g.31994.CDS.1957. MetaNetX MNXR27675.
- 13-methyl-3-hydroxy-tetra-decanoyl-ACP -> 13-methyl-trans-tetra-dec-2-enoyl-ACP + H2O in the cytosol. 13-methyl-3-hydroxy-tetra-decanoyl-ACP hydro-lyase (EC 4.2.1.59), no gene assigned. MetaNetX MNXR27676.
- 13-methyl-trans-tetra-dec-2-enoyl-ACP + H+ + NADH -> 13-methyl-tetra-decanoyl-ACP + NAD+ in the cytosol. 13-methyl-trans-tetra-dec-2-enoyl-ACPNAD+ oxidoreductase (A-specific) (EC 1.3.1.9), no gene assigned. MetaNetX MNXR27717.
- 13-methyl-tetra-decanoyl-ACP + H+ + Malonyl-[acyl-carrier protein] -> 15-methyl-3-oxo-hexa-decanoyl-ACP + acyl carrier protein + CO2 in the cytosol. 13-methyl-tetra-decanoyl-ACPmalonyl-[acyl-carrier-protein] C-acyltransferase (decarboxylating) (EC 2.3.1.41), encoded by g.31994.CDS.1916 and g.31994.CDS.1805. MetaNetX MNXR47566.
- 15-methyl-3-oxo-hexa-decanoyl-ACP + H+ + NADPH <-> 15-methyl-3-hydroxy-hexa-decanoyl-ACP + NADP+ in the cytosol. 15-methyl-3-oxo-hexa-decanoyl-ACPNADP+ oxidoreductase (EC 1.1.1.100), encoded by g.31994.CDS.3687 or g.31994.CDS.2982 or g.31994.CDS.690 or g.31994.CDS.3811 or g.31994.CDS.1940 or g.31994.CDS.487 or g.31994.CDS.1957. MetaNetX MNXR27679.
- 15-methyl-3-hydroxy-hexa-decanoyl-ACP -> 15-methyl-trans-hexa-dec-2-enoyl-ACP + H2O in the cytosol. 15-methyl-3-hydroxy-hexa-decanoyl-ACP hydro-lyase (EC 4.2.1.59), no gene assigned. MetaNetX MNXR27680.
- 15-methyl-trans-hexa-dec-2-enoyl-ACP + H+ + NADH -> 15-methyl-hexa-decanoyl-ACP + NAD+ in the cytosol. 15-methyl-trans-hexa-dec-2-enoyl-ACPNAD+ oxidoreductase (A-specific) (EC 1.3.1.9), no gene assigned. MetaNetX MNXR27718.
- 2-methylbutanoyl-ACP,2-methylbutyryl-ACP + H+ + Malonyl-[acyl-carrier protein] -> 4-methyl-3-oxo-hexanoyl-ACP + acyl carrier protein + CO2 in the cytosol. 4-methyl-3-oxo-hexanoyl-ACPmalonyl-[acyl-carrier-protein] C-acyltransferase (decarboxylating) (EC 2.3.1.41), encoded by g.31994.CDS.1916 and g.31994.CDS.1805. MetaNetX MNXR47554.
- 4-methyl-3-oxo-hexanoyl-ACP + H+ + NADPH <-> 4-methyl-3-hydroxy-hexanoyl-ACP + NADP+ in the cytosol. 4-methyl-3-oxo-hexanoyl-ACPNADP+ oxidoreductase (EC 1.1.1.100), encoded by g.31994.CDS.3687 or g.31994.CDS.2982 or g.31994.CDS.690 or g.31994.CDS.3811 or g.31994.CDS.1940 or g.31994.CDS.487 or g.31994.CDS.1957. MetaNetX MNXR27634.
- 4-methyl-3-hydroxy-hexanoyl-ACP -> 4-methyl-trans-hex-2-enoyl-ACP + H2O in the cytosol. 4-methyl-3-hydroxy-hexanoyl-ACP hydro-lyase (EC 4.2.1.59), no gene assigned. MetaNetX MNXR27635.
- 4-methyl-trans-hex-2-enoyl-ACP + H+ + NADH -> 4-methyl-hexanoyl-ACP + NAD+ in the cytosol. 4-methyl-trans-hex-2-enoyl-ACPNAD+ oxidoreductase (A-specific) (EC 1.3.1.9), no gene assigned. MetaNetX MNXR27707.
- 4-methyl-hexanoyl-ACP + H+ + Malonyl-[acyl-carrier protein] -> 6-methyl-3-oxo-octanoyl-ACP + acyl carrier protein + CO2 in the cytosol. 4-methyl-hexanoyl-ACPmalonyl-[acyl-carrier-protein] C-acyltransferase (decarboxylating) (EC 2.3.1.41), encoded by g.31994.CDS.1916 and g.31994.CDS.1805. MetaNetX MNXR47555.
- 6-methyl-3-oxo-octanoyl-ACP + H+ + NADPH <-> 6-methyl-3-hydroxy-octanoyl-ACP + NADP+ in the cytosol. 6-methyl-3-oxo-octanoyl-ACPNADP+ oxidoreductase (EC 1.1.1.100), encoded by g.31994.CDS.3687 or g.31994.CDS.2982 or g.31994.CDS.690 or g.31994.CDS.3811 or g.31994.CDS.1940 or g.31994.CDS.487 or g.31994.CDS.1957. MetaNetX MNXR27638.
- 6-methyl-3-hydroxy-octanoyl-ACP -> 6-methyl-trans-oct-2-enoyl-ACP + H2O in the cytosol. 6-methyl-3-hydroxy-octanoyl-ACP hydro-lyase (EC 4.2.1.59), no gene assigned. MetaNetX MNXR27639.
- 6-methyl-trans-oct-2-enoyl-ACP + H+ + NADH -> 6-methyl-octanoyl-ACP + NAD+ in the cytosol. 6-methyl-trans-oct-2-enoyl-ACPNAD+ oxidoreductase (A-specific) (EC 1.3.1.9), no gene assigned. MetaNetX MNXR27708.
- 6-methyl-octanoyl-ACP + H+ + Malonyl-[acyl-carrier protein] -> 8-methyl-3-oxo-decanoyl-ACP + acyl carrier protein + CO2 in the cytosol. 6-methyl-octanoyl-ACPmalonyl-[acyl-carrier-protein] C-acyltransferase (decarboxylating) (EC 2.3.1.41), encoded by g.31994.CDS.1916 and g.31994.CDS.1805. MetaNetX MNXR47556.
- 8-methyl-3-oxo-decanoyl-ACP + H+ + NADPH <-> 8-methyl-3-hydroxy-decanoyl-ACP + NADP+ in the cytosol. 8-methyl-3-oxo-decanoyl-ACPNADP+ oxidoreductase (EC 1.1.1.100), encoded by g.31994.CDS.3687 or g.31994.CDS.2982 or g.31994.CDS.690 or g.31994.CDS.3811 or g.31994.CDS.1940 or g.31994.CDS.487 or g.31994.CDS.1957. MetaNetX MNXR27642.
- 8-methyl-3-hydroxy-decanoyl-ACP -> 8-methyl-trans-dec-2-enoyl-ACP + H2O in the cytosol. 8-methyl-3-hydroxy-decanoyl-ACP hydro-lyase (EC 4.2.1.59), no gene assigned. MetaNetX MNXR27643.
- 8-methyl-trans-dec-2-enoyl-ACP + H+ + NADH -> 8-methyl-decanoyl-ACP + NAD+ in the cytosol. 8-methyl-trans-dec-2-enoyl-ACPNAD+ oxidoreductase (A-specific) (EC 1.3.1.9), no gene assigned. MetaNetX MNXR27709.
- 8-methyl-decanoyl-ACP + H+ + Malonyl-[acyl-carrier protein] -> 10-methyl-3-oxo-dodecanoyl-ACP + acyl carrier protein + CO2 in the cytosol. 8-methyl-decanoyl-ACPmalonyl-[acyl-carrier-protein] C-acyltransferase (decarboxylating) (EC 2.3.1.41), encoded by g.31994.CDS.1916 and g.31994.CDS.1805. MetaNetX MNXR47557.
- 10-methyl-3-oxo-dodecanoyl-ACP + H+ + NADPH <-> 10-methyl-3-hydroxy-dodecanoyl-ACP + NADP+ in the cytosol. 10-methyl-3-oxo-dodecanoyl-ACPNADP+ oxidoreductase (EC 1.1.1.100), encoded by g.31994.CDS.3687 or g.31994.CDS.2982 or g.31994.CDS.690 or g.31994.CDS.3811 or g.31994.CDS.1940 or g.31994.CDS.487 or g.31994.CDS.1957. MetaNetX MNXR27646.
- 10-methyl-3-hydroxy-dodecanoyl-ACP -> 10-methyl-trans-dodec-2-enoyl-ACP + H2O in the cytosol. 10-methyl-3-hydroxy-dodecanoyl-ACP hydro-lyase (EC 4.2.1.59), no gene assigned. MetaNetX MNXR27647.
- 10-methyl-trans-dodec-2-enoyl-ACP + H+ + NADH -> 10-methyl-dodecanoyl-ACP + NAD+ in the cytosol. 10-methyl-trans-dodec-2-enoyl-ACPNAD+ oxidoreductase (A-specific) (EC 1.3.1.9), no gene assigned. MetaNetX MNXR27710.
- 10-methyl-dodecanoyl-ACP + H+ + Malonyl-[acyl-carrier protein] -> 12-methyl-3-oxo-tetra-decanoyl-ACP + acyl carrier protein + CO2 in the cytosol. 10-methyl-dodecanoyl-ACPmalonyl-[acyl-carrier-protein] C-acyltransferase (decarboxylating) (EC 2.3.1.41), encoded by g.31994.CDS.1916 and g.31994.CDS.1805. MetaNetX MNXR47558.
- 12-methyl-3-oxo-tetra-decanoyl-ACP + H+ + NADPH <-> 12-methyl-3-hydroxy-tetra-decanoyl-ACP + NADP+ in the cytosol. 12-methyl-3-oxo-tetra-decanoyl-ACPNADP+ oxidoreductase (EC 1.1.1.100), encoded by g.31994.CDS.3687 or g.31994.CDS.2982 or g.31994.CDS.690 or g.31994.CDS.3811 or g.31994.CDS.1940 or g.31994.CDS.487 or g.31994.CDS.1957. MetaNetX MNXR27650.
- 12-methyl-3-hydroxy-tetra-decanoyl-ACP -> 12-methyl-trans-tetra-dec-2-enoyl-ACP + H2O in the cytosol. 12-methyl-3-hydroxy-tetra-decanoyl-ACP hydro-lyase (EC 4.2.1.59), no gene assigned. MetaNetX MNXR27651.
- 12-methyl-trans-tetra-dec-2-enoyl-ACP + H+ + NADH -> 12-methyl-tetra-decanoyl-ACP + NAD+ in the cytosol. 12-methyl-trans-tetra-dec-2-enoyl-ACPNAD+ oxidoreductase (A-specific) (EC 1.3.1.9), no gene assigned. MetaNetX MNXR27711.
- 12-methyl-tetra-decanoyl-ACP + H+ + Malonyl-[acyl-carrier protein] -> 14-methyl-3-oxo-hexa-decanoyl-ACP + acyl carrier protein + CO2 in the cytosol. 12-methyl-tetra-decanoyl-ACPmalonyl-[acyl-carrier-protein] C-acyltransferase (decarboxylating) (EC 2.3.1.41), encoded by g.31994.CDS.1916 and g.31994.CDS.1805. MetaNetX MNXR47559.
- 14-methyl-3-oxo-hexa-decanoyl-ACP + H+ + NADPH <-> 14-methyl-3-hydroxy-hexa-decanoyl-ACP + NADP+ in the cytosol. 14-methyl-3-oxo-hexa-decanoyl-ACPNADP+ oxidoreductase (EC 1.1.1.100), encoded by g.31994.CDS.3687 or g.31994.CDS.2982 or g.31994.CDS.690 or g.31994.CDS.3811 or g.31994.CDS.1940 or g.31994.CDS.487 or g.31994.CDS.1957. MetaNetX MNXR27654.
- 14-methyl-3-hydroxy-hexa-decanoyl-ACP -> 14-methyl-trans-hexa-dec-2-enoyl-ACP + H2O in the cytosol. 14-methyl-3-hydroxy-hexa-decanoyl-ACP hydro-lyase (EC 4.2.1.59), no gene assigned. MetaNetX MNXR27655.
- 14-methyl-trans-hexa-dec-2-enoyl-ACP + H+ + NADH -> 14-methyl-hexa-decanoyl-ACP + NAD+ in the cytosol. 14-methyl-trans-hexa-dec-2-enoyl-ACPNAD+ oxidoreductase (A-specific) (EC 1.3.1.9), no gene assigned. MetaNetX MNXR27712.
- 4-methyl-pentanoyl-ACP + H+ + Malonyl-[acyl-carrier protein] -> 6-methyl-3-oxo-heptanoyl-ACP + acyl carrier protein + CO2 in the cytosol. 4-methyl-pentanoyl-ACPmalonyl-[acyl-carrier-protein] C-acyltransferase (decarboxylating) (EC 2.3.1.41), encoded by g.31994.CDS.1916 and g.31994.CDS.1805. MetaNetX MNXR47569.
- 6-methyl-3-oxo-heptanoyl-ACP + H+ + NADPH <-> 6-methyl-3-hydroxy-heptanoyl-ACP + NADP+ in the cytosol. 6-methyl-3-oxo-heptanoyl-ACPNADP+ oxidoreductase (EC 1.1.1.100), encoded by g.31994.CDS.3687 or g.31994.CDS.2982 or g.31994.CDS.690 or g.31994.CDS.3811 or g.31994.CDS.1940 or g.31994.CDS.487 or g.31994.CDS.1957. MetaNetX MNXR27688.
- 6-methyl-heptanoyl-ACP + H+ + Malonyl-[acyl-carrier protein] -> 8-methyl-3-oxo-nonanoyl-ACP + acyl carrier protein + CO2 in the cytosol. 6-methyl-heptanoyl-ACPmalonyl-[acyl-carrier-protein] C-acyltransferase (decarboxylating) (EC 2.3.1.41), encoded by g.31994.CDS.1916 and g.31994.CDS.1805. MetaNetX MNXR47570.
- 8-methyl-3-oxo-nonanoyl-ACP + H+ + NADPH <-> 8-methyl-3-hydroxy-nonanoyl-ACP + NADP+ in the cytosol. 8-methyl-3-oxo-nonanoyl-ACPNADP+ oxidoreductase (EC 1.1.1.100), encoded by g.31994.CDS.3687 or g.31994.CDS.2982 or g.31994.CDS.690 or g.31994.CDS.3811 or g.31994.CDS.1940 or g.31994.CDS.487 or g.31994.CDS.1957. MetaNetX MNXR27692.
- 8-methyl-nonanoyl-ACP + H+ + Malonyl-[acyl-carrier protein] -> 10-methyl-3-oxo-undecanoyl-ACP + acyl carrier protein + CO2 in the cytosol. 8-methyl-nonanoyl-ACPmalonyl-[acyl-carrier-protein] C-acyltransferase (decarboxylating) (EC 2.3.1.41), encoded by g.31994.CDS.1916 and g.31994.CDS.1805. MetaNetX MNXR47571.
- 10-methyl-3-oxo-undecanoyl-ACP + H+ + NADPH <-> 10-methyl-3-hydroxy-undecanoyl-ACP + NADP+ in the cytosol. 10-methyl-3-oxo-undecanoyl-ACPNADP+ oxidoreductase (EC 1.1.1.100), encoded by g.31994.CDS.3687 or g.31994.CDS.2982 or g.31994.CDS.690 or g.31994.CDS.3811 or g.31994.CDS.1940 or g.31994.CDS.487 or g.31994.CDS.1957. MetaNetX MNXR27696.
- (R)-3-hydroxybutanoyl-CoA(4-) <-> crotonoyl-CoA(4-) + H2O in the cytosol. 3-hydroxyacyl-CoA ((R)-3-hydroxybutanoyl-CoA) (EC 4.2.1.55), encoded by g.31994.CDS.3917. MetaNetX MNXR154.
- (S)-3-hydroxybutanoyl-CoA(4-) <-> crotonoyl-CoA(4-) + H2O in the cytosol. 3-hydroxyacyl-CoA dehydratase (3-hydroxybutanoyl-CoA) (EC 4.2.1.17), no gene assigned. MetaNetX MNXR1863.
- Acetoacetyl-CoA + H+ + NADH <-> (S)-3-hydroxybutanoyl-CoA(4-) + NAD+ in the cytosol. 3-hydroxyacyl-CoA dehydrogenase (acetoacetyl-CoA) (EC 1.1.1.35), no gene assigned. MetaNetX MNXR2899.
- Acetyl-ACP + H+ + Malonyl-[acyl-carrier protein] -> acyl carrier protein + Acetoacetyl-ACP + CO2 in the cytosol. beta-ketoacyl-ACP synthase (EC 2.3.1.41), encoded by g.31994.CDS.1916 and g.31994.CDS.1805. MetaNetX MNXR83172.
- Acetoacetyl-ACP + H+ + NADPH <-> (3R)-3-Hydroxyacyl-[acyl-carrier protein] + NADP+ in the cytosol. 3-oxoacyl-[acyl-carrier-protein] reductase (n-C4:0) (EC 1.1.1.100), encoded by g.31994.CDS.3687 or g.31994.CDS.2982 or g.31994.CDS.690 or g.31994.CDS.3811 or g.31994.CDS.1940 or g.31994.CDS.487 or g.31994.CDS.1957. MetaNetX MNXR74285.
- (3R)-3-Hydroxyacyl-[acyl-carrier protein] -> But-2-enoyl-[acyl-carrier protein] + H2O in the cytosol. 3-hydroxyacyl-[acyl-carrier-protein] dehydratase (n-C4:0) (EC 4.2.1.59), no gene assigned. MetaNetX MNXR71008.
- But-2-enoyl-[acyl-carrier protein] + H+ + NADH -> Butyryl-ACP (n-C4:0ACP) + NAD+ in the cytosol. enoyl-[acyl-carrier-protein] reductase (NADH) (n-C4:0) (EC 1.3.1.9), no gene assigned.
- Butyryl-ACP (n-C4:0ACP) + H+ + Malonyl-[acyl-carrier protein] -> 3-Oxohexanoyl-[acyl-carrier protein] + acyl carrier protein + CO2 in the cytosol. 3-oxoacyl-[acyl-carrier-protein] synthase (n-C6:0) (EC 2.3.1.41), encoded by g.31994.CDS.1916 and g.31994.CDS.1805. MetaNetX MNXR81385.
- 3-Oxohexanoyl-[acyl-carrier protein] + H+ + NADPH <-> (R)-3-Hydroxyhexanoyl-[acyl-carrier protein] + NADP+ in the cytosol. 3-oxoacyl-[acyl-carrier-protein] reductase (n-C6:0) (EC 1.1.1.100), encoded by g.31994.CDS.3687 or g.31994.CDS.2982 or g.31994.CDS.690 or g.31994.CDS.3811 or g.31994.CDS.1940 or g.31994.CDS.487 or g.31994.CDS.1957. MetaNetX MNXR68190.
- (R)-3-Hydroxyhexanoyl-[acyl-carrier protein] -> H2O + trans-Hex-2-enoyl-[acyl-carrier protein] in the cytosol. 3-hydroxyacyl-[acyl-carrier-protein] dehydratase (n-C6:0) (EC 4.2.1.59), no gene assigned. MetaNetX MNXR68177.
- H+ + NADH + trans-Hex-2-enoyl-[acyl-carrier protein] -> Hexanoyl-ACP (n-C6:0ACP) + NAD+ in the cytosol. enoyl-[acyl-carrier-protein] reductase (NADH) (n-C6:0) (EC 1.3.1.9), no gene assigned. MetaNetX MNXR68780.
- H+ + Hexanoyl-ACP (n-C6:0ACP) + Malonyl-[acyl-carrier protein] -> 3-Oxooctanoyl-[acyl-carrier protein] + acyl carrier protein + CO2 in the cytosol. 3-oxoacyl-[acyl-carrier-protein] synthase (n-C8:0) (EC 2.3.1.41), encoded by g.31994.CDS.1916 and g.31994.CDS.1805. MetaNetX MNXR81386.
- 3-Oxooctanoyl-[acyl-carrier protein] + H+ + NADPH <-> (R)-3-Hydroxyoctanoyl-[acyl-carrier protein] + NADP+ in the cytosol. 3-oxoacyl-[acyl-carrier-protein] reductase (n-C8:0) (EC 1.1.1.100), encoded by g.31994.CDS.3687 or g.31994.CDS.2982 or g.31994.CDS.690 or g.31994.CDS.3811 or g.31994.CDS.1940 or g.31994.CDS.487 or g.31994.CDS.1957. MetaNetX MNXR68191.
- (R)-3-Hydroxyoctanoyl-[acyl-carrier protein] -> H2O + trans-Oct-2-enoyl-[acyl-carrier protein] in the cytosol. 3-hydroxyacyl-[acyl-carrier-protein] dehydratase (n-C8:0) (EC 4.2.1.59), no gene assigned. MetaNetX MNXR68178.
- H+ + NADH + trans-Oct-2-enoyl-[acyl-carrier protein] -> NAD+ + Octanoyl-ACP (n-C8:0ACP) in the cytosol. enoyl-[acyl-carrier-protein] reductase (NADH) (n-C8:0) (EC 1.3.1.9), no gene assigned. MetaNetX MNXR68782.
- H+ + Malonyl-[acyl-carrier protein] + Octanoyl-ACP (n-C8:0ACP) -> 3-Oxodecanoyl-[acyl-carrier protein] + acyl carrier protein + CO2 in the cytosol. 3-oxoacyl-[acyl-carrier-protein] synthase (n-C10:0) (EC 2.3.1.41), encoded by g.31994.CDS.1916 and g.31994.CDS.1805. MetaNetX MNXR81380.
- 3-Oxodecanoyl-[acyl-carrier protein] + H+ + NADPH <-> (R)-3-Hydroxydecanoyl-[acyl-carrier protein] + NADP+ in the cytosol. 3-oxoacyl-[acyl-carrier-protein] reductase (n-C10:0) (EC 1.1.1.100), encoded by g.31994.CDS.3687 or g.31994.CDS.2982 or g.31994.CDS.690 or g.31994.CDS.3811 or g.31994.CDS.1940 or g.31994.CDS.487 or g.31994.CDS.1957. MetaNetX MNXR68183.
- (R)-3-Hydroxydecanoyl-[acyl-carrier protein] -> H2O + trans-Dec-2-enoyl-[acyl-carrier protein] in the cytosol. 3-hydroxyacyl-[acyl-carrier-protein] dehydratase (n-C10:0) (EC 4.2.1.59), no gene assigned. MetaNetX MNXR68167.
- H+ + NADH + trans-Dec-2-enoyl-[acyl-carrier protein] -> Decanoyl-ACP (n-C10:0ACP) + NAD+ in the cytosol. enoyl-[acyl-carrier-protein] reductase (NADH) (n-C10:0) (EC 1.3.1.9), no gene assigned. MetaNetX MNXR68768.
- Decanoyl-ACP (n-C10:0ACP) + H+ + Malonyl-[acyl-carrier protein] -> 3-Oxododecanoyl-[acyl-carrier protein] + acyl carrier protein + CO2 in the cytosol. 3-oxoacyl-[acyl-carrier-protein] synthase (n-C12:0) (EC 2.3.1.41), encoded by g.31994.CDS.1916 and g.31994.CDS.1805. MetaNetX MNXR81381.
- 3-Oxododecanoyl-[acyl-carrier protein] + H+ + NADPH <-> (R)-3-Hydroxydodecanoyl-[acyl-carrier protein] + NADP+ in the cytosol. 3-oxoacyl-[acyl-carrier-protein] reductase (n-C12:0) (EC 1.1.1.100), encoded by g.31994.CDS.3687 or g.31994.CDS.2982 or g.31994.CDS.690 or g.31994.CDS.3811 or g.31994.CDS.1940 or g.31994.CDS.487 or g.31994.CDS.1957. MetaNetX MNXR68184.
- (R)-3-Hydroxydodecanoyl-[acyl-carrier protein] -> H2O + trans-Dodec-2-enoyl-[acyl-carrier protein] in the cytosol. 3-hydroxyacyl-[acyl-carrier-protein] dehydratase (n-C12:0) (EC 4.2.1.59), no gene assigned. MetaNetX MNXR68168.
- H+ + NADH + trans-Dodec-2-enoyl-[acyl-carrier protein] -> Dodecanoyl-ACP (n-C12:0ACP) + NAD+ in the cytosol. enoyl-[acyl-carrier-protein] reductase (NADH) (n-C12:0) (EC 1.3.1.9), no gene assigned. MetaNetX MNXR68770.
- Dodecanoyl-ACP (n-C12:0ACP) + H+ + Malonyl-[acyl-carrier protein] -> 3-Oxotetradecanoyl-[acyl-carrier protein] + acyl carrier protein + CO2 in the cytosol. 3-oxoacyl-[acyl-carrier-protein] synthase (n-C14:0) (EC 2.3.1.41), encoded by g.31994.CDS.1916 and g.31994.CDS.1805. MetaNetX MNXR81382.
- 3-Oxotetradecanoyl-[acyl-carrier protein] + H+ + NADPH <-> (R)-3-Hydroxytetradecanoyl-[acyl-carrier protein] + NADP+ in the cytosol. 3-oxoacyl-[acyl-carrier-protein] reductase (n-C14:0) (EC 1.1.1.100), encoded by g.31994.CDS.3687 or g.31994.CDS.2982 or g.31994.CDS.690 or g.31994.CDS.3811 or g.31994.CDS.1940 or g.31994.CDS.487 or g.31994.CDS.1957. MetaNetX MNXR68185.
- (R)-3-Hydroxytetradecanoyl-[acyl-carrier protein] -> H2O + trans-Tetradec-2-enoyl-[acyl-carrier protein] in the cytosol. 3-hydroxyacyl-[acyl-carrier-protein] dehydratase (n-C14:0) (EC 4.2.1.59), no gene assigned. MetaNetX MNXR68170.
- H+ + NADH + trans-Tetradec-2-enoyl-[acyl-carrier protein] -> Myristoyl-ACP (n-C14:0ACP) + NAD+ in the cytosol. enoyl-[acyl-carrier-protein] reductase (NADH) (n-C14:0) (EC 1.3.1.9), no gene assigned. MetaNetX MNXR68773.
- H+ + Malonyl-[acyl-carrier protein] + Myristoyl-ACP (n-C14:0ACP) -> 3-Oxohexadecanoyl-[acyl-carrier protein] + acyl carrier protein + CO2 in the cytosol. 3-oxoacyl-[acyl-carrier-protein] synthase (n-C16:0) (EC 2.3.1.41), encoded by g.31994.CDS.1916 and g.31994.CDS.1805. MetaNetX MNXR81383.
- 3-Oxohexadecanoyl-[acyl-carrier protein] + H+ + NADPH <-> R-3-hydroxypalmitoyl-[acyl-carrier protein] + NADP+ in the cytosol. 3-oxoacyl-[acyl-carrier-protein] reductase (n-C16:0) (EC 1.1.1.100), encoded by g.31994.CDS.3687 or g.31994.CDS.2982 or g.31994.CDS.690 or g.31994.CDS.3811 or g.31994.CDS.1940 or g.31994.CDS.487 or g.31994.CDS.1957. MetaNetX MNXR68186.
- R-3-hydroxypalmitoyl-[acyl-carrier protein] -> H2O + trans-Hexadec-2-enoyl-[acyl-carrier protein] in the cytosol. 3-hydroxyacyl-[acyl-carrier-protein] dehydratase (n-C16:0) (EC 4.2.1.59), no gene assigned. MetaNetX MNXR68172.
- H+ + NADH + trans-Hexadec-2-enoyl-[acyl-carrier protein] -> NAD+ + Palmitoyl-ACP (n-C16:0ACP) in the cytosol. enoyl-[acyl-carrier-protein] reductase (NADH) (n-C16:0) (EC 1.3.1.9), no gene assigned. MetaNetX MNXR74372.
- H+ + Malonyl-[acyl-carrier protein] + Palmitoyl-ACP (n-C16:0ACP) -> 3-Oxooctadecanoyl-[acyl-carrier protein] + acyl carrier protein + CO2 in the cytosol. 3-oxoacyl-[acyl-carrier-protein] synthase (n-C18:0) (EC 2.3.1.41), encoded by g.31994.CDS.1916 and g.31994.CDS.1805. MetaNetX MNXR79893.
- 3-Oxooctadecanoyl-[acyl-carrier protein] + H+ + NADPH <-> (R)-3-Hydroxyoctadecanoyl-[acyl-carrier protein] + NADP+ in the cytosol. 3-oxoacyl-[acyl-carrier-protein] reductase (n-C18:0) (EC 1.1.1.100), encoded by g.31994.CDS.3687 or g.31994.CDS.2982 or g.31994.CDS.690 or g.31994.CDS.3811 or g.31994.CDS.1940 or g.31994.CDS.487 or g.31994.CDS.1957. MetaNetX MNXR27735.
- (R)-3-Hydroxyoctadecanoyl-[acyl-carrier protein] -> H2O + trans-octadec-2-enoyl-[acyl-carrier protein] in the cytosol. 3-hydroxyacyl-[acyl-carrier-protein] dehydratase (n-C18:0) (EC 4.2.1.59), no gene assigned. MetaNetX MNXR27736.
- H+ + NADH + trans-octadec-2-enoyl-[acyl-carrier protein] -> NAD+ + Octadecanoyl-ACP (n-C18:0ACP) in the cytosol. enoyl-[acyl-carrier-protein] reductase (NADH) (n-C18:0) (EC 1.3.1.9), no gene assigned. MetaNetX MNXR27738.

Genes: g.31994.CDS.3687, g.31994.CDS.2982, g.31994.CDS.690, g.31994.CDS.3811, g.31994.CDS.1940, g.31994.CDS.487, g.31994.CDS.1957, g.31994.CDS.1916, g.31994.CDS.1805, g.31994.CDS.3917